model_ppu4 (SystemsBioinformatics/pub-data): Purine metabolism
Organism: Pseudomonas putida KT2440
29 reactions and 24 genes.

- dGMP + H2O <-> Orthophosphate + Deoxyguanosine in the C 00001. R01968 (dGMP+H2O<=>Deoxyguanosine+Orthophosphate), encoded by PP_2531 or PP_0094.
- P1,P4-Bis(5''-xanthosyl) tetraphosphate + H2O <-> XTP + Xanthosine 5''-phosphate in the C 00001. R02805 (P1,P4-Bis(5'-xanthosyl)tetraphosphate+H2O<=>XTP+Xanthosine5'-phosphate), encoded by PP_2013.
- Xanthosine 5''-phosphate + H2O <-> Xanthosine + Orthophosphate in the C 00001. R02719 (Xanthosine5'-phosphate+H2O<=>Xanthosine+Orthophosphate), encoded by PP_0094 or PP_2531.
- Ammonia + Xanthosine 5''-phosphate + ATP <-> GMP + Diphosphate + AMP in the C 00001. R01230 (ATP+Xanthosine5'-phosphate+Ammonia<=>AMP+Diphosphate+GMP), encoded by PP_1842.
- P1,P4-Bis(5''-guanosyl) tetraphosphate + H2O <-> GTP + GMP in the C 00001. R01232 (P1,P4-Bis(5'-guanosyl)tetraphosphate+H2O<=>GTP+GMP), encoded by PP_2013.
- Xanthosine 5''-phosphate + ATP + L-Glutamine + H2O <-> GMP + L-Glutamate + Diphosphate + AMP in the C 00001. R01231 (ATP+Xanthosine5'-phosphate+L-Glutamine+H2O<=>AMP+Diphosphate+GMP+L-Glutamate), encoded by PP_1842.
- GMP + H2O <-> Guanosine + Orthophosphate in the C 00001. R01227 (GMP+H2O<=>Guanosine+Orthophosphate), encoded by PP_2531 or PP_0094.
- GTP + H2O <-> GMP + Diphosphate in the C 00001. R00426 (GTP+H2O<=>GMP+Diphosphate), encoded by PP_1657.
- IMP + NAD+ + H2O <-> Xanthosine 5''-phosphate + H+ + NADH in the C 00001. R01130 (IMP+NAD++H2O<=>Xanthosine5'-phosphate+NADH+H+), encoded by PP_0354.
- 5-Hydroxy-2-oxo-4-ureido-2,5-dihydro-1H-imidazole-5-carboxylate <-> CO2 + (S)-Allantoin in the C 00001. R06604 (5-Hydroxy-2-oxo-4-ureido-2,5-dihydro-1H-imidazole-5-carboxylate<=>(S)-Allantoin+CO2), encoded by PP_4287.
- Hypoxanthine + NAD+ + H2O <-> Xanthine + H+ + NADH in the C 00001. R01768 (Hypoxanthine+NAD++H2O<=>Xanthine+NADH+H+), encoded by PP_2480 or PP_4231 or PP_4280 or PP_4278 or PP_4279.
- Xanthine + NAD+ + H2O <-> Urate + H+ + NADH in the C 00001. R02103 (Xanthine+NAD++H2O<=>Urate+NADH+H+), encoded by PP_4279 or PP_4278 or PP_4231 or PP_2480 or PP_4280.
- Urate + H2O + Oxygen <-> Hydrogen peroxide + 5-Hydroxyisourate in the C 00001. R02106 (Urate+Oxygen+H2O<=>5-Hydroxyisourate+Hydrogenperoxide), encoded by PP_3099.
- GTP <-> 3'',5''-Cyclic GMP + Diphosphate in the C 00001. R00434 (GTP<=>3',5'-CyclicGMP+Diphosphate), encoded by PP_5222.
- AMP + H2O <-> Adenosine + Orthophosphate in the C 00001. R00183 (AMP+H2O<=>Adenosine+Orthophosphate), encoded by PP_2531 or PP_0094.
- P1,P4-Bis(5''-adenosyl)tetraphosphate + H2O <-> ATP + AMP in the C 00001. R00184 (P1,P4-Bis(5'-adenosyl)tetraphosphate+H2O<=>ATP+AMP), encoded by PP_2013.
- ATP + H2O <-> ADP + Orthophosphate in the C 00001. R00086 (ATP+H2O<=>ADP+Orthophosphate), encoded by PP_1657 or PP_5191 or PP_2235 or PP_3483.
- ATP + H2O <-> Diphosphate + AMP in the C 00001. R00087 (ATP+H2O<=>AMP+Diphosphate), encoded by PP_1657.
- ATP <-> 3'',5''-Cyclic AMP + Diphosphate in the C 00001. R00089 (ATP<=>3',5'-CyclicAMP+Diphosphate), encoded by PP_5222.
- ADP-ribose + H2O <-> D-Ribose 5-phosphate + AMP in the C 00001. R01054 (ADP-ribose+H2O<=>AMP+D-Ribose5-phosphate), encoded by PP_4919.
- D-Ribose 5-phosphate + ATP <-> 5-Phospho-alpha-D-ribose 1-diphosphate + AMP in the C 00001. R01049 (ATP+D-Ribose5-phosphate<=>AMP+5-Phospho-alpha-D-ribose1-diphosphate), encoded by PP_2744.
- alpha-D-Ribose 1-phosphate <-> D-Ribose 5-phosphate in the C 00001. R01057 (alpha-D-Ribose1-phosphate<=>D-Ribose5-phosphate), encoded by PP_1777.
- ITP + H2O <-> IMP + Diphosphate in the C 00001. R00720 (ITP+H2O<=>IMP+Diphosphate), encoded by PP_1657.
- IMP + H2O <-> Inosine + Orthophosphate in the C 00001. R01126 (IMP+H2O<=>Inosine+Orthophosphate), encoded by PP_0094 or PP_2531.
- GTP + ATP <-> Guanosine 3''-diphosphate 5''-triphosphate + AMP in the C 00001. R00429 (ATP+GTP<=>AMP+Guanosine3'-diphosphate5'-triphosphate), encoded by PP_2450.
- Guanosine 3''-diphosphate 5''-triphosphate + H2O <-> Guanosine 3'',5''-bis(diphosphate) + Orthophosphate in the C 00001. R03409 (Guanosine3'-diphosphate5'-triphosphate+H2O<=>Guanosine3',5'-bis(diphosphate)+Orthophosphate), encoded by PP_5216.
- Guanosine 3'',5''-bis(diphosphate) + H2O <-> Diphosphate + GDP in the C 00001. R00336 (Guanosine3',5'-bis(diphosphate)+H2O<=>GDP+Diphosphate), encoded by PP_5302.
- (S)-Ureidoglycine + H2O <-> Ammonia + (S)-Ureidoglycolate in the C 00001. R05554 ((S)-Ureidoglycine+H2O<=>(S)-Ureidoglycolate+Ammonia), encoded by PP_3530.
- dAMP + H2O <-> Deoxyadenosine + Orthophosphate in the C 00001. R02088 (dAMP+H2O<=>Deoxyadenosine+Orthophosphate), encoded by PP_2531 or PP_0094.

Genes: PP_2531, PP_0094, PP_3099, PP_4279, PP_4278, PP_4231, PP_2480, PP_4280, PP_2013, PP_1842, PP_4287, PP_5222, PP_5216, PP_5302, PP_0354, PP_1657, PP_5191, PP_2235, PP_3483, PP_2744, PP_4919, PP_1777, PP_2450, PP_3530